2-oxoisovalerate decarboxylation to isobutanoyl-CoA in Citrus x clementina
Subsystem of Citrus_clementina_SEED_model (dengxiao01/model_contorl), a genome-scale metabolic model of Citrus x clementina. It holds 4 reactions and 5 genes.
The model file names no subsystems; reactions are grouped by the subsystem or pathway that their identifiers have in BiGG, VMH, KEGG or MetaCyc, so a group may be only a fragment of its pathway.

- CO2 + BCAA-dehydrogenase-2MP-DH-lipoyl -> H+ + 3-Methyl-2-oxobutanoate + BCAA-dehydrogenase-lipoyl in the stroma_0. 2-keto-isovalerate dehydrogenase (lipoamide) (EC 1.2.4.4), encoded by Ciclev10001030m or Ciclev10000963m.
- CO2 + BCAA-dehydrogenase-2MP-DH-lipoyl -> H+ + 3-Methyl-2-oxobutanoate + BCAA-dehydrogenase-lipoyl in the mitochondria_0. 2-keto-isovalerate dehydrogenase (lipoamide) (EC 1.2.4.4), encoded by (Ciclev10001030m or Ciclev10000963m) or Ciclev10015660m.
- NAD + BCAA-dehydrogenase-DH-lipoyl <-> NADH + H+ + BCAA-dehydrogenase-lipoyl in the mitochondria_0. RXN-7719 (EC 1.8.1.4), encoded by Ciclev10004793m.
- CoA + BCAA-dehydrogenase-2MP-DH-lipoyl -> Isobutyryl-CoA + BCAA-dehydrogenase-DH-lipoyl in the mitochondria_0. dihydrolipoyl transacylase m0 (EC 2.3.1.168), encoded by Ciclev10004761m.